Peptidoglycan biosynthesis in Lactobacillus sp. HMSC068B07
Subsystem of Lactobacillus sp. HMSC068B07 (Tjmoutinho/Lactobacillus), a genome-scale metabolic model of Lactobacillus sp. HMSC068B07. It holds 7 reactions and 5 genes.
The model file names no subsystems; reactions are grouped by the subsystem or pathway that their identifiers have in BiGG, VMH, KEGG or MetaCyc, so a group may be only a fragment of its pathway.

1. UDP-N-acetylmuramoyl-L-alanyl-D-glutamate:L-lysine gamma-ligase (ADP-forming) (rxn02009_c), EC 6.3.2.7
   ATP + L-Lysine + UDP-N-acetylmuramoyl-L-alanyl-D-glutamate ⇌ ADP + Phosphate + H+ + UDP-N-acetylmuramoyl-L-alanyl-D-glutamyl-L-lysine  (cytosol)
   Genes: 1715120_._3_._peg_._2676

2. Undecaprenyl-diphosphate phosphohydrolase (rxn03901_c), EC 3.6.1.27
   H2O + Bactoprenyl diphosphate → Phosphate + 2 H+ + Undecaprenylphosphate  (cytosol)
   Genes: 1715120_._3_._peg_._2778

3. UDPMurAc(oyl-L-Ala-D-gamma-Glu-L-Lys-D-Ala-D-Ala):undecaprenyl-phosphate phospho-N-acetylmuramoyl-pentapeptide-transferase (rxn03903_c), EC 2.7.8.13
   Undecaprenylphosphate + UDPMurAc(oyl-L-Ala-D-gamma-Glu-L-Lys-D-Ala-D-Ala) ⇌ UMP + MurAc(oyl-L-Ala-D-gamma-Glu-L-Lys-D-Ala-D-Ala)-diphospho- undecaprenol  (cytosol)
   Genes: 1715120_._3_._peg_._613

4. UDP-N-acetylmuramoyl-L-alanyl-gamma-D-glutamyl-meso-2,6-diaminopimeloyl-D-alanyl-D-alanine:undecaprenyl-phosphate phospho-N-acetylmuramoyl-pentapeptide-transferase (rxn03904_c), EC 2.7.8.13
   Undecaprenylphosphate + UDP-N-acetylmuramoyl-L-alanyl-D-glutamyl-6-carboxy-L-lysyl-D-alanyl- D-alanine ⇌ UMP + Undecaprenyl-diphospho-N-acetylmuramoyl-L-alanyl-D-glutamyl-meso-2-6-diaminopimeloyl-D-alanyl-D-alanine  (cytosol)
   Genes: 1715120_._3_._peg_._613

5. UDP-N-acetyl-D-glucosamine:undecaprenyl-diphospho-N-acetylmuramoyl-L-alanyl-gamma-D-glutamyl-meso-2,6-diaminopimeloyl-D-alanyl-D-alanine 4-beta-N-acetylglucosaminlytransferase (rxn03408_c), EC 2.4.1.227
   UDP-N-acetylglucosamine + Undecaprenyl-diphospho-N-acetylmuramoyl-L-alanyl-D-glutamyl-meso-2-6-diaminopimeloyl-D-alanyl-D-alanine ⇌ UDP + Undecaprenyl-diphospho-N-acetylmuramoyl--N-acetylglucosamine-L-ala-D-glu-meso-2-6-diaminopimeloyl-D-ala-D-ala  (cytosol)
   Genes: 1715120_._3_._peg_._611

6. UDP-N-acetyl-D-glucosamine:N-acetyl-alpha-D-muramyl(oyl-L-Ala-gamma-D-Glu-L-Lys-D-Ala-D-Ala)-diphosphoundecaprenol 4-beta-N-acetylglucosaminlytransferase (rxn03933_c), EC 2.4.1.227
   UDP-N-acetylglucosamine + MurAc(oyl-L-Ala-D-gamma-Glu-L-Lys-D-Ala-D-Ala)-diphospho- undecaprenol ⇌ UDP + Undecaprenyl-diphospho-N-acetylmuramoyl-(N-acetylglucosamine)-L-alanyl-gamma-D-glutamyl-L-lysyl-D-alanyl-D-alanine  (cytosol)
   Genes: 1715120_._3_._peg_._611

7. Undecaprenyl-diphospho-N-acetylmuramoyl-(N-acetylglucosamine)-L-alanyl-gamma-D-glutamyl-L-lysyl-D-alanyl-D-alanine:ammonia ligase (ADP-forming) (rxn03407_c), EC 6.3.5.-
   ATP + NH3 + Undecaprenyl-diphospho-N-acetylmuramoyl-(N-acetylglucosamine)-L-alanyl-gamma-D-glutamyl-L-lysyl-D-alanyl-D-alanine → ADP + Phosphate + H+ + Undecaprenyl-diphospho-N-acetylmuramoyl-(N-acetylglucosamine)-L-alanyl-D-isoglutaminyl-L-lysyl-D-alanyl-D-alanine  (cytosol)
   Genes: 1715120_._3_._peg_._697